One subsystem of Path2Models BMID000000141188, a genome-scale metabolic model of Campylobacter lari (strain RM2100 / D67 / ATCC BAA-1060): 28 reactions and 29 genes.
The model assigns no subsystems; reactions are grouped by the KEGG pathway of their KEGG reaction, so a group may be only a fragment of its pathway. Arrows are two-way because the pipeline did not curate directions.

1. D-mannose 6-phosphate 1,6-phosphomutase, EC 5.4.2.8
   alpha-D-mannose 1-phosphate(2-) ⇌ D-mannopyranose 6-phosphate(2-)  (intracellular)
   Genes: Cla_0256 or MetaCyc_GH7X_1565_MONOMER

2. D-mannose-6-phosphate aldose-ketose-isomerase, EC 5.3.1.8
   beta-D-fructofuranose 6-phosphate(2-) ⇌ D-mannopyranose 6-phosphate(2-)  (intracellular)

3. UDP-glucose 4-epimerase, EC 5.1.3.2
   UDP-D-glucose(2-) ⇌ UDP-alpha-D-galactose  (intracellular)
   Genes: Cla_1249 or MetaCyc_GH7X_1247_MONOMER or MetaCyc_GH7X_1296_MONOMER

4. Phosphoenolpyruvate:UDP-N-acetyl-D-glucosamine 1-carboxyvinyl-transferase, EC 2.5.1.7
   UDP-N-acetyl-alpha-D-glucosamine(2-) + phosphoenolpyruvate ⇌ UDP-N-acetyl-3-O-(1-carboxylatovinyl)-alpha-D-glucosamine + phosphate  (intracellular)
   Genes: Cla_0736 or MetaCyc_GH7X_735_MONOMER

5. UDP-N-acetylmuramate:NADP+ oxidoreductase, EC 1.1.1.158
   H(+) + NADH(2-) + UDP-N-acetyl-3-O-(1-carboxylatovinyl)-alpha-D-glucosamine ⇌ UDP-N-acetyl-alpha-D-muramate + NAD(+)  (intracellular)
   Genes: Cla_0156

6. UDP-N-acetylmuramate:NADP+ oxidoreductase, EC 1.1.1.158
   H(+) + UDP-N-acetyl-3-O-(1-carboxylatovinyl)-alpha-D-glucosamine + NADPH ⇌ NADP(+) + UDP-N-acetyl-alpha-D-muramate  (intracellular)
   Genes: Cla_0156 or MetaCyc_GH7X_156_MONOMER

7. UDP-N-acetylglucosamine hydro-lyase (inverting; UDP-2-acetamido-2,6-dideoxy-beta-L-arabino-hexos-4-ulose-forming), EC 4.2.1.115
   UDP-N-acetyl-alpha-D-glucosamine(2-) ⇌ UDP-2-acetamido-2,6-dideoxy-beta-L-arabino-hex-4-ulose + H2O  (intracellular)
   Genes: Cla_1298

8. UDP-4-amino-4,6-dideoxy-N-acetyl-beta-L-altrosamine:2-oxoglutarate aminotransferase, EC 2.6.1.92
   2-oxoglutarate + UDP-4-amino-4,6-dideoxy-N-acetyl-beta-L-altrosamine ⇌ UDP-2-acetamido-2,6-dideoxy-beta-L-arabino-hex-4-ulose + L-glutamate  (intracellular)
   Genes: Cla_1299

9. L-glutamine:D-fructose-6-phosphate isomerase (deaminating), EC 2.6.1.16
   L-glutamine zwitterion + beta-D-fructofuranose 6-phosphate(2-) ⇌ 2-ammonio-2-deoxy-D-glucopyranose 6-phosphate(1-) + L-glutamate  (intracellular)
   Genes: Cla_0425 or Cla_1154 or MetaCyc_GH7X_424_MONOMER

10. D-Glucosamine 1-phosphate 1,6-phosphomutase, EC 5.4.2.10, 5.4.2.2
   alpha-D-glucosamine 1-phosphate(1-) ⇌ 2-ammonio-2-deoxy-D-glucopyranose 6-phosphate(1-)  (intracellular)
   Genes: Cla_1567 or MetaCyc_GH7X_1565_MONOMER

11. D-glucosamine-6-phosphate aminohydrolase (ketol isomerizing), EC 3.5.99.6
   H2O + 2-ammonio-2-deoxy-D-glucopyranose 6-phosphate(1-) ⇌ NH4(+) + beta-D-fructofuranose 6-phosphate(2-)  (intracellular)
   Genes: Cla_1154 or Cla_0425

12. alpha-D-Glucose 6-phosphate ketol-isomerase, EC 5.3.1.9
   beta-D-fructofuranose 6-phosphate(2-) ⇌ alpha-D-glucose 6-phosphate(2-)  (intracellular)
   Genes: Cla_0249 or MetaCyc_GH7X_249_MONOMER

13. alpha-D-Glucose 1-phosphate 1,6-phosphomutase, EC 5.4.2.10, 5.4.2.2, 5.4.2.5, 5.4.2.6, 5.4.2.8
   alpha-D-glucose 6-phosphate(2-) ⇌ alpha-D-glucose 1-phosphate(2-)  (intracellular)
   Genes: Cla_0256

14. UTP:alpha-D-glucose-1-phosphate uridylyltransferase, EC 2.7.7.9
   H(+) + diphosphate(3-) + UDP-D-glucose(2-) ⇌ H(+) + UTP (3-) + alpha-D-glucose 1-phosphate(2-)  (intracellular)
   Genes: Cla_0250 or MetaCyc_GH7X_250_MONOMER

15. UTP:N-acetyl-alpha-D-glucosamine-1-phosphate uridylyltransferase, EC 2.7.7.23
   H(+) + diphosphate(3-) + UDP-N-acetyl-alpha-D-glucosamine(2-) ⇌ H(+) + UTP (3-) + N-acetyl-alpha-D-glucosamine 1-phosphate(2-)  (intracellular)
   Genes: Cla_0981 or MetaCyc_GH7X_980_MONOMER

16. Acetyl-CoA:D-glucosamine-1-phosphate N-acetyltransferase, EC 2.3.1.157
   H(+) + CoA + N-acetyl-alpha-D-glucosamine 1-phosphate(2-) ⇌ acetyl-CoA(4-) + alpha-D-glucosamine 1-phosphate(1-)  (intracellular)
   Genes: Cla_0981 or MetaCyc_GH7X_980_MONOMER

17. acetyl-CoA:UDP-4-amino-4,6-dideoxy-N-acetyl-beta-L-altrosamine 4-N-acetyltransferase, EC 2.3.1.202
   H(+) + CoA + UDP-2,4-diacetamido-2,4,6-trideoxy-beta-L-altrose ⇌ acetyl-CoA(4-) + UDP-4-amino-4,6-dideoxy-N-acetyl-beta-L-altrosamine  (intracellular)
   Genes: Cla_1322

18. acetyl-CoA:UDP-4-amino-4,6-dideoxy-N-acetyl-alpha-D-glucosamine N-acetyltransferase, EC 2.3.1.203
   H(+) + CoA + UDP-N,N'-diacetylbacillosamine ⇌ acetyl-CoA(4-) + UDP-4-amino-4,6-dideoxy-N-acetyl-alpha-D-glucosamine  (intracellular)

19. UDP-2-acetamido-4-amino-2,4,6-trideoxyglucose:2-oxoglutarate aminotransferase, EC 2.6.1.34, 2.6.1.91
   2-oxoglutarate + UDP-4-amino-4,6-dideoxy-N-acetyl-alpha-D-glucosamine ⇌ L-glutamate + UDP-2-acetamido-2,6-dideoxy-alpha-D-xylo-hex-4-ulose  (intracellular)
   Genes: MetaCyc_GH7X_1255_MONOMER

20. UDP-2,4-bis(acetamido)-2,4,6-trideoxy-beta-L-altropyranose hydrolase, EC 3.6.1.57
   H2O + UDP-2,4-diacetamido-2,4,6-trideoxy-beta-L-altrose ⇌ H(+) + UDP + 2,4-diacetamido-2,4,6-trideoxy-beta-L-altrose  (intracellular)
   Genes: Cla_1321

21. phosphoenolpyruvate:2,4-bis(acetylamino)-2,4,6-trideoxy-beta-L-altropyranose transferase (phosphate-hydrolysing, 2,7-acetylamino-transfering, 2-carboxy-2-oxoethyl-forming), EC 2.5.1.97
   H2O + 2,4-diacetamido-2,4,6-trideoxy-beta-L-altrose + phosphoenolpyruvate ⇌ pseudaminate + phosphate  (intracellular)
   Genes: Cla_0169

22. CTP:pseudaminate cytidylyltransferase, EC 2.7.7.81, 2.7.7.-
   H(+) + diphosphate(3-) + CMP-pseudaminate ⇌ pseudaminate + CTP(3-)  (intracellular)
   Genes: Cla_1320

23. CTP:N-acetylneuraminate cytidylyltransferase, EC 2.7.7.43
   H(+) + diphosphate(3-) + CMP-N-acetyl-beta-neuraminate ⇌ N-acetylneuraminate + CTP(3-)  (intracellular)
   Genes: Cla_1229

24. phosphoenolpyruvate:N-acetyl-D-mannosamine C-(1-carboxyvinyl)transferase (phosphate-hydrolysing, 2-carboxy-2-oxoethyl-forming), EC 2.5.1.56, 4.1.3.19
   H2O + N-acetyl-alpha-D-mannosamine + phosphoenolpyruvate ⇌ N-acetylneuraminate + phosphate  (intracellular)
   Genes: Cla_1235

25. CTP:N-glycoloylneuraminate cytidylyltransferase, EC 2.7.7.43
   H(+) + diphosphate(3-) + CMP-N-glycoloyl-beta-neuraminate(2-) ⇌ N-glycoloylneuraminate + CTP(3-)  (intracellular)
   Genes: Cla_1229

26. phosphoenolpyruvate:N-acetyl-D-mannosamine-6-phosphate C-(1-carboxyvinyl)transferase (phosphate-hydrolysing, 2-carboxy-2-oxoethyl-forming), EC 2.5.1.56, 2.5.1.57
   N-acetyl-D-mannosamine-6-phosphate + H2O + phosphoenolpyruvate ⇌ N-acetylneuraminate-9-phosphate + phosphate  (intracellular)
   Genes: Cla_1235

27. GTP:alpha-D-mannose-1-phosphate guanylyltransferase, EC 2.7.7.13
   H(+) + GTP + alpha-D-mannose 1-phosphate(2-) ⇌ diphosphate(3-) + GDP-alpha-D-mannose  (intracellular)

28. UDP-N-acetyl-D-glucosamine 2-epimerase, EC 3.2.1.-, 3.2.1.183, 5.1.3.14
   H2O + UDP-N-acetyl-alpha-D-glucosamine(2-) ⇌ H(+) + UDP + N-acetyl-alpha-D-mannosamine  (intracellular)
   Genes: MetaCyc_GH7X_1232_MONOMER

Subsystem: Amino sugar and nucleotide sugar metabolism